Transport, extracellular in an organism or community that the file does not name (part 2 of 2)
Subsystem of test (arendma/Crekapp), a genome-scale metabolic model of an organism or community that the file does not name. It holds 199 reactions and 54 genes.

86. Aminophospholipid translocase (pe1819Z1835Z9Z12Z), extracellular (No3) (PE1819Z1835Z9Z12ZtNo3)
   3.3307e-06 prot_A0A2K3CT80 [cytosol] + pmet_PE1819Z1835Z9Z12Zt [cytosol] => ADP [cytosol] + H+ [cytosol] + phosphatidylethanolamine (18:1(9Z)/18:3(5Z,9Z,12Z)) [extra-organism] + Phosphate [cytosol]
   Genes: A0A2K3CT80

87. Aminophospholipid translocase (pe1819Z1835Z9Z12Z), extracellular (No4) (PE1819Z1835Z9Z12ZtNo4)
   3.3307e-06 prot_A0A2K3CT86 [cytosol] + pmet_PE1819Z1835Z9Z12Zt [cytosol] => ADP [cytosol] + H+ [cytosol] + phosphatidylethanolamine (18:1(9Z)/18:3(5Z,9Z,12Z)) [extra-organism] + Phosphate [cytosol]
   Genes: A0A2K3CT86

88. Aminophospholipid translocase (pe1819Z1845Z9Z12Z15Z), extracellular (arm) (arm_PE1819Z1845Z9Z12Z15Zt)
   ATP + H2O + phosphatidylethanolamine (18:1(9Z)/18:4(5Z,9Z,12Z,15Z)) => pmet_PE1819Z1845Z9Z12Z15Zt  (cytosol)
   Genes: A0A2K3D560 or A0A2K3D566 or A0A2K3CT80 or A0A2K3CT86

89. Aminophospholipid translocase (pe1819Z1845Z9Z12Z15Z), extracellular (No1) (PE1819Z1845Z9Z12Z15ZtNo1)
   3.3307e-06 prot_A0A2K3D560 [cytosol] + pmet_PE1819Z1845Z9Z12Z15Zt [cytosol] => ADP [cytosol] + H+ [cytosol] + phosphatidylethanolamine (18:1(9Z)/18:4(5Z,9Z,12Z,15Z)) [extra-organism] + Phosphate [cytosol]
   Genes: A0A2K3D560

90. Aminophospholipid translocase (pe1819Z1845Z9Z12Z15Z), extracellular (No2) (PE1819Z1845Z9Z12Z15ZtNo2)
   3.3307e-06 prot_A0A2K3D566 [cytosol] + pmet_PE1819Z1845Z9Z12Z15Zt [cytosol] => ADP [cytosol] + H+ [cytosol] + phosphatidylethanolamine (18:1(9Z)/18:4(5Z,9Z,12Z,15Z)) [extra-organism] + Phosphate [cytosol]
   Genes: A0A2K3D566

91. Aminophospholipid translocase (pe1819Z1845Z9Z12Z15Z), extracellular (No3) (PE1819Z1845Z9Z12Z15ZtNo3)
   3.3307e-06 prot_A0A2K3CT80 [cytosol] + pmet_PE1819Z1845Z9Z12Z15Zt [cytosol] => ADP [cytosol] + H+ [cytosol] + phosphatidylethanolamine (18:1(9Z)/18:4(5Z,9Z,12Z,15Z)) [extra-organism] + Phosphate [cytosol]
   Genes: A0A2K3CT80

92. Aminophospholipid translocase (pe1819Z1845Z9Z12Z15Z), extracellular (No4) (PE1819Z1845Z9Z12Z15ZtNo4)
   3.3307e-06 prot_A0A2K3CT86 [cytosol] + pmet_PE1819Z1845Z9Z12Z15Zt [cytosol] => ADP [cytosol] + H+ [cytosol] + phosphatidylethanolamine (18:1(9Z)/18:4(5Z,9Z,12Z,15Z)) [extra-organism] + Phosphate [cytosol]
   Genes: A0A2K3CT86

93. Aminophospholipid translocase (pe1829Z12Z1835Z9Z12Z), extracellular (arm) (arm_PE1829Z12Z1835Z9Z12Zt)
   ATP + H2O + phosphatidylethanolamine (18:2(9Z,12Z)/18:3(5Z,9Z,12Z)) => pmet_PE1829Z12Z1835Z9Z12Zt  (cytosol)
   Genes: A0A2K3D560 or A0A2K3D566 or A0A2K3CT80 or A0A2K3CT86

94. Aminophospholipid translocase (pe1829Z12Z1835Z9Z12Z), extracellular (No1) (PE1829Z12Z1835Z9Z12ZtNo1)
   3.3307e-06 prot_A0A2K3D560 [cytosol] + pmet_PE1829Z12Z1835Z9Z12Zt [cytosol] => ADP [cytosol] + H+ [cytosol] + phosphatidylethanolamine (18:2(9Z,12Z)/18:3(5Z,9Z,12Z)) [extra-organism] + Phosphate [cytosol]
   Genes: A0A2K3D560

95. Aminophospholipid translocase (pe1829Z12Z1835Z9Z12Z), extracellular (No2) (PE1829Z12Z1835Z9Z12ZtNo2)
   3.3307e-06 prot_A0A2K3D566 [cytosol] + pmet_PE1829Z12Z1835Z9Z12Zt [cytosol] => ADP [cytosol] + H+ [cytosol] + phosphatidylethanolamine (18:2(9Z,12Z)/18:3(5Z,9Z,12Z)) [extra-organism] + Phosphate [cytosol]
   Genes: A0A2K3D566

96. Aminophospholipid translocase (pe1829Z12Z1835Z9Z12Z), extracellular (No3) (PE1829Z12Z1835Z9Z12ZtNo3)
   3.3307e-06 prot_A0A2K3CT80 [cytosol] + pmet_PE1829Z12Z1835Z9Z12Zt [cytosol] => ADP [cytosol] + H+ [cytosol] + phosphatidylethanolamine (18:2(9Z,12Z)/18:3(5Z,9Z,12Z)) [extra-organism] + Phosphate [cytosol]
   Genes: A0A2K3CT80

97. Aminophospholipid translocase (pe1829Z12Z1835Z9Z12Z), extracellular (No4) (PE1829Z12Z1835Z9Z12ZtNo4)
   3.3307e-06 prot_A0A2K3CT86 [cytosol] + pmet_PE1829Z12Z1835Z9Z12Zt [cytosol] => ADP [cytosol] + H+ [cytosol] + phosphatidylethanolamine (18:2(9Z,12Z)/18:3(5Z,9Z,12Z)) [extra-organism] + Phosphate [cytosol]
   Genes: A0A2K3CT86

98. Aminophospholipid translocase (pg18111Z160), extracellular (arm) (arm_PG18111Z160t)
   ATP + H2O + Phosphatidylglycerol (1-(11Z)-octadecenoyl,2-hexadecanoyl, 18:1(11Z)/16:0) => pmet_PG18111Z160t  (cytosol)
   Genes: A0A2K3D560 or A0A2K3D566 or A0A2K3CT80 or A0A2K3CT86

99. Aminophospholipid translocase (pg18111Z160), extracellular (No1) (PG18111Z160tNo1)
   3.3307e-06 prot_A0A2K3D560 [cytosol] + pmet_PG18111Z160t [cytosol] => ADP [cytosol] + H+ [cytosol] + Phosphatidylglycerol (1-(11Z)-octadecenoyl,2-hexadecanoyl, 18:1(11Z)/16:0) [extra-organism] + Phosphate [cytosol]
   Genes: A0A2K3D560

100. Aminophospholipid translocase (pg18111Z160), extracellular (No2) (PG18111Z160tNo2)
   3.3307e-06 prot_A0A2K3D566 [cytosol] + pmet_PG18111Z160t [cytosol] => ADP [cytosol] + H+ [cytosol] + Phosphatidylglycerol (1-(11Z)-octadecenoyl,2-hexadecanoyl, 18:1(11Z)/16:0) [extra-organism] + Phosphate [cytosol]
   Genes: A0A2K3D566

101. Aminophospholipid translocase (pg18111Z160), extracellular (No3) (PG18111Z160tNo3)
   3.3307e-06 prot_A0A2K3CT80 [cytosol] + pmet_PG18111Z160t [cytosol] => ADP [cytosol] + H+ [cytosol] + Phosphatidylglycerol (1-(11Z)-octadecenoyl,2-hexadecanoyl, 18:1(11Z)/16:0) [extra-organism] + Phosphate [cytosol]
   Genes: A0A2K3CT80

102. Aminophospholipid translocase (pg18111Z160), extracellular (No4) (PG18111Z160tNo4)
   3.3307e-06 prot_A0A2K3CT86 [cytosol] + pmet_PG18111Z160t [cytosol] => ADP [cytosol] + H+ [cytosol] + Phosphatidylglycerol (1-(11Z)-octadecenoyl,2-hexadecanoyl, 18:1(11Z)/16:0) [extra-organism] + Phosphate [cytosol]
   Genes: A0A2K3CT86

103. Aminophospholipid translocase (pg1819Z160), extracellular (arm) (arm_PG1819Z160t)
   ATP + H2O + Phosphatidylglycerol (1-(9Z)-octadecenoyl,2-hexadecanoyl, 18:1(9Z)/16:0) => pmet_PG1819Z160t  (cytosol)
   Genes: A0A2K3D560 or A0A2K3D566 or A0A2K3CT80 or A0A2K3CT86

104. Aminophospholipid translocase (pg1819Z160), extracellular (No1) (PG1819Z160tNo1)
   3.3307e-06 prot_A0A2K3D560 [cytosol] + pmet_PG1819Z160t [cytosol] => ADP [cytosol] + H+ [cytosol] + Phosphatidylglycerol (1-(9Z)-octadecenoyl,2-hexadecanoyl, 18:1(9Z)/16:0) [extra-organism] + Phosphate [cytosol]
   Genes: A0A2K3D560

105. Aminophospholipid translocase (pg1819Z160), extracellular (No2) (PG1819Z160tNo2)
   3.3307e-06 prot_A0A2K3D566 [cytosol] + pmet_PG1819Z160t [cytosol] => ADP [cytosol] + H+ [cytosol] + Phosphatidylglycerol (1-(9Z)-octadecenoyl,2-hexadecanoyl, 18:1(9Z)/16:0) [extra-organism] + Phosphate [cytosol]
   Genes: A0A2K3D566

106. Aminophospholipid translocase (pg1819Z160), extracellular (No3) (PG1819Z160tNo3)
   3.3307e-06 prot_A0A2K3CT80 [cytosol] + pmet_PG1819Z160t [cytosol] => ADP [cytosol] + H+ [cytosol] + Phosphatidylglycerol (1-(9Z)-octadecenoyl,2-hexadecanoyl, 18:1(9Z)/16:0) [extra-organism] + Phosphate [cytosol]
   Genes: A0A2K3CT80

107. Aminophospholipid translocase (pg1819Z160), extracellular (No4) (PG1819Z160tNo4)
   3.3307e-06 prot_A0A2K3CT86 [cytosol] + pmet_PG1819Z160t [cytosol] => ADP [cytosol] + H+ [cytosol] + Phosphatidylglycerol (1-(9Z)-octadecenoyl,2-hexadecanoyl, 18:1(9Z)/16:0) [extra-organism] + Phosphate [cytosol]
   Genes: A0A2K3CT86

108. Aminophospholipid translocase (pgp18111Z160), extracellular (arm) (arm_PGP18111Z160t)
   ATP + H2O + Phosphatidylglycerophosphate (1-(11Z)-octadecenoyl,2-hexadecanoyl, 18:1(11Z)/16:0) => pmet_PGP18111Z160t  (cytosol)
   Genes: A0A2K3D560 or A0A2K3D566 or A0A2K3CT80 or A0A2K3CT86

109. Aminophospholipid translocase (pgp18111Z160), extracellular (No1) (PGP18111Z160tNo1)
   3.3307e-06 prot_A0A2K3D560 [cytosol] + pmet_PGP18111Z160t [cytosol] => ADP [cytosol] + H+ [cytosol] + Phosphatidylglycerophosphate (1-(11Z)-octadecenoyl,2-hexadecanoyl, 18:1(11Z)/16:0) [extra-organism] + Phosphate [cytosol]
   Genes: A0A2K3D560

110. Aminophospholipid translocase (pgp18111Z160), extracellular (No2) (PGP18111Z160tNo2)
   3.3307e-06 prot_A0A2K3D566 [cytosol] + pmet_PGP18111Z160t [cytosol] => ADP [cytosol] + H+ [cytosol] + Phosphatidylglycerophosphate (1-(11Z)-octadecenoyl,2-hexadecanoyl, 18:1(11Z)/16:0) [extra-organism] + Phosphate [cytosol]
   Genes: A0A2K3D566

111. Aminophospholipid translocase (pgp18111Z160), extracellular (No3) (PGP18111Z160tNo3)
   3.3307e-06 prot_A0A2K3CT80 [cytosol] + pmet_PGP18111Z160t [cytosol] => ADP [cytosol] + H+ [cytosol] + Phosphatidylglycerophosphate (1-(11Z)-octadecenoyl,2-hexadecanoyl, 18:1(11Z)/16:0) [extra-organism] + Phosphate [cytosol]
   Genes: A0A2K3CT80

112. Aminophospholipid translocase (pgp18111Z160), extracellular (No4) (PGP18111Z160tNo4)
   3.3307e-06 prot_A0A2K3CT86 [cytosol] + pmet_PGP18111Z160t [cytosol] => ADP [cytosol] + H+ [cytosol] + Phosphatidylglycerophosphate (1-(11Z)-octadecenoyl,2-hexadecanoyl, 18:1(11Z)/16:0) [extra-organism] + Phosphate [cytosol]
   Genes: A0A2K3CT86

113. Aminophospholipid translocase (pgp1819Z160), extracellular (arm) (arm_PGP1819Z160t)
   ATP + H2O + Phosphatidylglycerophosphate (1-(9Z)-octadecenoyl,2-hexadecanoyl, 18:1(9Z)/16:0) => pmet_PGP1819Z160t  (cytosol)
   Genes: A0A2K3D560 or A0A2K3D566 or A0A2K3CT80 or A0A2K3CT86

114. Aminophospholipid translocase (pgp1819Z160), extracellular (No1) (PGP1819Z160tNo1)
   3.3307e-06 prot_A0A2K3D560 [cytosol] + pmet_PGP1819Z160t [cytosol] => ADP [cytosol] + H+ [cytosol] + Phosphatidylglycerophosphate (1-(9Z)-octadecenoyl,2-hexadecanoyl, 18:1(9Z)/16:0) [extra-organism] + Phosphate [cytosol]
   Genes: A0A2K3D560

115. Aminophospholipid translocase (pgp1819Z160), extracellular (No2) (PGP1819Z160tNo2)
   3.3307e-06 prot_A0A2K3D566 [cytosol] + pmet_PGP1819Z160t [cytosol] => ADP [cytosol] + H+ [cytosol] + Phosphatidylglycerophosphate (1-(9Z)-octadecenoyl,2-hexadecanoyl, 18:1(9Z)/16:0) [extra-organism] + Phosphate [cytosol]
   Genes: A0A2K3D566

116. Aminophospholipid translocase (pgp1819Z160), extracellular (No3) (PGP1819Z160tNo3)
   3.3307e-06 prot_A0A2K3CT80 [cytosol] + pmet_PGP1819Z160t [cytosol] => ADP [cytosol] + H+ [cytosol] + Phosphatidylglycerophosphate (1-(9Z)-octadecenoyl,2-hexadecanoyl, 18:1(9Z)/16:0) [extra-organism] + Phosphate [cytosol]
   Genes: A0A2K3CT80

117. Aminophospholipid translocase (pgp1819Z160), extracellular (No4) (PGP1819Z160tNo4)
   3.3307e-06 prot_A0A2K3CT86 [cytosol] + pmet_PGP1819Z160t [cytosol] => ADP [cytosol] + H+ [cytosol] + Phosphatidylglycerophosphate (1-(9Z)-octadecenoyl,2-hexadecanoyl, 18:1(9Z)/16:0) [extra-organism] + Phosphate [cytosol]
   Genes: A0A2K3CT86

118. nucleobase transport, fluorouracil (extracellular) (5FLURAt)
   5-Fluorouracil [extra-organism] => 5-Fluorouracil [cytosol]
   Genes: A8IB03 or A0A2K3DAL8 or A8II76 or A8II65 or A0A2K3DRD9 or A0A2K3D7X3 or A0A2K3CNK1

119. nucleobase transport, fluorouracil (extracellular) (reversible) (5FLURAt_REV)
   5-Fluorouracil [cytosol] => 5-Fluorouracil [extra-organism]
   Genes: A8IB03 or A0A2K3DAL8 or A8II76 or A8II65 or A0A2K3DRD9 or A0A2K3D7X3 or A0A2K3CNK1

120. 5-Formyltetrahydrofolate uptake carrier, plasma membrane (5FTHFt)
   5-Formyltetrahydrofolate [extra-organism] + H+ [extra-organism] => 5-Formyltetrahydrofolate [cytosol] + H+ [cytosol]
   Genes: A0A2K3E5B8

121. 5-Formyltetrahydrofolate uptake carrier, plasma membrane (reversible) (5FTHFt_REV)
   5-Formyltetrahydrofolate [cytosol] + H+ [cytosol] => 5-Formyltetrahydrofolate [extra-organism] + H+ [extra-organism]
   Genes: A0A2K3E5B8

122. nucleobase transport, 6-mercaptopurine (extracellular) (6MPURt)
   6-Mercaptopurine [extra-organism] => 6-Mercaptopurine [cytosol]
   Genes: A8IB03 or A0A2K3DAL8 or A8II76 or A8II65 or A0A2K3DRD9 or A0A2K3D7X3 or A0A2K3CNK1

123. nucleobase transport, 6-mercaptopurine (extracellular) (reversible) (6MPURt_REV)
   6-Mercaptopurine [cytosol] => 6-Mercaptopurine [extra-organism]
   Genes: A8IB03 or A0A2K3DAL8 or A8II76 or A8II65 or A0A2K3DRD9 or A0A2K3D7X3 or A0A2K3CNK1

124. acetate transport in via proton symport (ACt)
   Acetate [extra-organism] => Acetate [cytosol]

125. acetate transport in via proton symport (reversible) (ACt_REV)
   Acetate [cytosol] => Acetate [extra-organism]

126. adenine transport via diffusion (ADEt)
   Adenine [extra-organism] => Adenine [cytosol]

127. adenine transport via diffusion (reversible) (ADEt_REV)
   Adenine [cytosol] => Adenine [extra-organism]

128. acetamide transport, extracellular (ADtr)
   acetamide [extra-organism] => acetamide [cytosol]

129. acetamide transport, extracellular  (reversible) (ADtr_REV)
   acetamide [cytosol] => acetamide [extra-organism]

130. allantoin transport via diffusion (ALLTNt)
   Allantoin [extra-organism] => Allantoin [cytosol]

131. allantoin transport via diffusion (reversible) (ALLTNt_REV)
   Allantoin [cytosol] => Allantoin [extra-organism]

132. allantoate transport via diffusion (ALLTTt)
   Allantoate [extra-organism] => Allantoate [cytosol]

133. allantoate transport via diffusion (reversible) (ALLTTt_REV)
   Allantoate [cytosol] => Allantoate [extra-organism]

134. arginine transport, extracellular (ARG_Lt)
   L-Arginine [extra-organism] => L-Arginine [cytosol]

135. arginine transport, extracellular (reversible) (ARG_Lt_REV)
   L-Arginine [cytosol] => L-Arginine [extra-organism]

136. citalopram transport (extracellular) (CITALt)
   Citalopram [extra-organism] => Citalopram [cytosol]

137. citalopram transport (extracellular) (reversible) (CITALt_REV)
   Citalopram [cytosol] => Citalopram [extra-organism]

138. L-glutamine transport via diffusion (GLNt)
   L-Glutamine [extra-organism] => L-Glutamine [cytosol]

139. L-glutamine transport via diffusion (reversible) (GLNt_REV)
   L-Glutamine [cytosol] => L-Glutamine [extra-organism]

140. glycolate transport via diffusion (GLYCLTt)
   Glycolate [extra-organism] => Glycolate [cytosol]

141. glycolate transport via diffusion (reversible) (GLYCLTt_REV)
   Glycolate [cytosol] => Glycolate [extra-organism]

142. guanine transport via diffusion (GUAt)
   Guanine [extra-organism] => Guanine [cytosol]

143. guanine transport via diffusion (reversible) (GUAt_REV)
   Guanine [cytosol] => Guanine [extra-organism]

144. Amino acid transporter (his-L), extracellular (HISt)
   H+ [extra-organism] + L-Histidine [extra-organism] => H+ [cytosol] + L-Histidine [cytosol]
   Genes: A0A2K3E7E3 or A0A2K3E7D3 or A0A2K3DJT0

145. Amino acid transporter (his-L), extracellular (reversible) (HISt_REV)
   H+ [cytosol] + L-Histidine [cytosol] => H+ [extra-organism] + L-Histidine [extra-organism]
   Genes: A0A2K3E7E3 or A0A2K3E7D3 or A0A2K3DJT0

146. hypoxanthine transport via diffusion (HXANt)
   Hypoxanthine [extra-organism] => Hypoxanthine [cytosol]

147. hypoxanthine transport via diffusion (reversible) (HXANt_REV)
   Hypoxanthine [cytosol] => Hypoxanthine [extra-organism]

148. L-leucine transport via diffusion (LEUt)
   L-Leucine [extra-organism] => L-Leucine [cytosol]

149. L-leucine transport via diffusion (reversible) (LEUt_REV)
   L-Leucine [cytosol] => L-Leucine [extra-organism]

150. lidocaine transport (extracellular) (LIDOt)
   Lidocaine [extra-organism] => Lidocaine [cytosol]

151. lidocaine transport (extracellular) (reversible) (LIDOt_REV)
   Lidocaine [cytosol] => Lidocaine [extra-organism]

152. monoethylglycinexylidide transport (extracellular) (MEGLYXYLt)
   Monoethylglycinexylidide [extra-organism] => Monoethylglycinexylidide [cytosol]

153. monoethylglycinexylidide transport (extracellular) (reversible) (MEGLYXYLt_REV)
   Monoethylglycinexylidide [cytosol] => Monoethylglycinexylidide [extra-organism]

154. Divalent cation (Mg2+) transport system, extracellular (MG2t)
   Magnesium [extra-organism] => Magnesium [cytosol]
   Genes: A0A2K3CZ59

155. Divalent cation (Mg2+) transport system, extracellular (reversible) (MG2t_REV)
   Magnesium [cytosol] => Magnesium [extra-organism]
   Genes: A0A2K3CZ59

156. nitrite transport, extracellular (NO2t)
   Nitrite [extra-organism] => Nitrite [cytosol]
   Genes: A0A2K3E302 or A0A2K3DD68 or A0A2K3DFK5

157. nitrite transport, extracellular (reversible) (NO2t_REV)
   Nitrite [cytosol] => Nitrite [extra-organism]
   Genes: A0A2K3E302 or A0A2K3DD68 or A0A2K3DFK5

158. nitrate transport, extracellular (NO3t)
   Nitrate [extra-organism] => Nitrate [cytosol]
   Genes: A0A2K3E302 or A0A2K3DD68 or A0A2K3DFK5

159. nitrate transport, extracellular (reversible) (NO3t_REV)
   Nitrate [cytosol] => Nitrate [extra-organism]
   Genes: A0A2K3E302 or A0A2K3DD68 or A0A2K3DFK5

160. ornithine transport via diffusion (ORNt)
   L-Ornithine [extra-organism] => L-Ornithine [cytosol]

161. ornithine transport via diffusion (reversible) (ORNt_REV)
   L-Ornithine [cytosol] => L-Ornithine [extra-organism]

162. D-ribose transport via diffusion (RIBt)
   D-Ribose [extra-organism] => D-Ribose [cytosol]

163. D-ribose transport via diffusion (reversible) (RIBt_REV)
   D-Ribose [cytosol] => D-Ribose [extra-organism]

164. Selenite transport via diffusion, cytosol (SELTt)
   Selenite [extra-organism] => Selenite [cytosol]

165. Selenite transport via diffusion, cytosol (reversible) (SELTt_REV)
   Selenite [cytosol] => Selenite [extra-organism]

166. Sulfate:Na+ symporter, extracellular (SO4NA1t)
   Sodium [extra-organism] + Sulfate [extra-organism] => Sodium [cytosol] + Sulfate [cytosol]
   Genes: (A0A2K3DWD3 and A0A2K3DAS0) or (A0A2K3DWD3 and A0A2K3DAS1) or (A0A2K3DWD3 and A0A2K3D361)

167. Sulfate:Na+ symporter, extracellular (reversible) (SO4NA1t_REV)
   Sodium [cytosol] + Sulfate [cytosol] => Sodium [extra-organism] + Sulfate [extra-organism]
   Genes: (A0A2K3DWD3 and A0A2K3DAS0) or (A0A2K3DWD3 and A0A2K3DAS1) or (A0A2K3DWD3 and A0A2K3D361)

168. sulfate transport, extracellular (SO4t)
   H+ [extra-organism] + Sulfate [extra-organism] => H+ [cytosol] + Sulfate [cytosol]
   Genes: A0A2K3CQF7

169. sulfate transport, extracellular (reversible) (SO4t_REV)
   H+ [cytosol] + Sulfate [cytosol] => H+ [extra-organism] + Sulfate [extra-organism]
   Genes: A0A2K3CQF7

170. succinate transport via diffusion (SUCCt)
   Succinate [extra-organism] => Succinate [cytosol]

171. succinate transport via diffusion (reversible) (SUCCt_REV)
   Succinate [cytosol] => Succinate [extra-organism]

172. nucleobase transport, tegafur (extracellular) (TEGAt)
   Tegafur [extra-organism] => Tegafur [cytosol]
   Genes: A8IB03 or A0A2K3DAL8 or A8II76 or A8II65 or A0A2K3DRD9 or A0A2K3D7X3 or A0A2K3CNK1

173. nucleobase transport, tegafur (extracellular) (reversible) (TEGAt_REV)
   Tegafur [cytosol] => Tegafur [extra-organism]
   Genes: A8IB03 or A0A2K3DAL8 or A8II76 or A8II65 or A0A2K3DRD9 or A0A2K3D7X3 or A0A2K3CNK1

174. nucleobase transport, thioguanine (extracellular) (TGUAt)
   Thioguanine [extra-organism] => Thioguanine [cytosol]
   Genes: A8IB03 or A0A2K3DAL8 or A8II76 or A8II65 or A0A2K3DRD9 or A0A2K3D7X3 or A0A2K3CNK1

175. nucleobase transport, thioguanine (extracellular) (reversible) (TGUAt_REV)
   Thioguanine [cytosol] => Thioguanine [extra-organism]
   Genes: A8IB03 or A0A2K3DAL8 or A8II76 or A8II65 or A0A2K3DRD9 or A0A2K3D7X3 or A0A2K3CNK1

176. Thiosulfate transport, extracellular (TSULt)
   Thiosulfate [extra-organism] => Thiosulfate [cytosol]

177. Thiosulfate transport, extracellular (reversible) (TSULt_REV)
   Thiosulfate [cytosol] => Thiosulfate [extra-organism]

178. Urate permease (URATEt)
   H+ [extra-organism] + Urate [extra-organism] => H+ [cytosol] + Urate [cytosol]
   Genes: A8IB03 or A0A2K3DAL8 or A8II76 or A8II65

179. Urate permease (reversible) (URATEt_REV)
   H+ [cytosol] + Urate [cytosol] => H+ [extra-organism] + Urate [extra-organism]
   Genes: A8IB03 or A0A2K3DAL8 or A8II76 or A8II65

180. Urea active transporter, extracellular (UREAt)
   Sodium [extra-organism] + Urea [extra-organism] => Sodium [cytosol] + Urea [cytosol]
   Genes: A0A2K3CP57 or A0A2K3DGH3 or A8JGG7

181. Urea active transporter, extracellular (reversible) (UREAt_REV)
   Sodium [cytosol] + Urea [cytosol] => Sodium [extra-organism] + Urea [extra-organism]
   Genes: A0A2K3CP57 or A0A2K3DGH3 or A8JGG7

182. Ascorbate:Na+ symporter, extracellular (ASCBNA1t)
   Ascorbate [extra-organism] + Sodium [extra-organism] => Ascorbate [cytosol] + Sodium [cytosol]
   Genes: A0A2K3CQ07

183. Ascorbate:Na+ symporter, extracellular (reversible) (ASCBNA1t_REV)
   Ascorbate [cytosol] + Sodium [cytosol] => Ascorbate [extra-organism] + Sodium [extra-organism]
   Genes: A0A2K3CQ07

184. Xanthine:Na+ symporter, extracellular (XANNA1t)
   Sodium [extra-organism] + Xanthine [extra-organism] => Sodium [cytosol] + Xanthine [cytosol]
   Genes: A0A2K3CQ07

185. Xanthine:Na+ symporter, extracellular (reversible) (XANNA1t_REV)
   Sodium [cytosol] + Xanthine [cytosol] => Sodium [extra-organism] + Xanthine [extra-organism]
   Genes: A0A2K3CQ07

186. Uracil:Na+ symporter, extracellular (URANA1t)
   Sodium [extra-organism] + Uracil [extra-organism] => Sodium [cytosol] + Uracil [cytosol]
   Genes: A0A2K3DWD3

187. Uracil:Na+ symporter, extracellular (reversible) (URANA1t_REV)
   Sodium [cytosol] + Uracil [cytosol] => Sodium [extra-organism] + Uracil [extra-organism]
   Genes: A0A2K3DWD3

188. Methanol transport via diffusion, mitochondria (MEOHtm)
   Methanol [mitochondria] => Methanol [cytosol]

189. Methanol transport via diffusion, mitochondria (reversible) (MEOHtm_REV)
   Methanol [cytosol] => Methanol [mitochondria]

190. Methanol transport via diffusion (reversible) (MEOHt_REV)
   Methanol [cytosol] => Methanol [extra-organism]

191. Methanol transport via diffusion (MEOHt)
   Methanol [extra-organism] => Methanol [cytosol]

192. Nicotinamide mononucleotide transport (NMNt)
   Nicotinamide mononucleotide [extra-organism] => Nicotinamide mononucleotide [cytosol]

193. Nicotinamide mononucleotide transport (reversible) (NMNt_REV)
   Nicotinamide mononucleotide [cytosol] => Nicotinamide mononucleotide [extra-organism]

194. Nicotinamide transport (NCAMt)
   Nicotinamide [extra-organism] => Nicotinamide [cytosol]

195. Nicotinamide transport (reversible) (NCAMt_REV)
   Nicotinamide [cytosol] => Nicotinamide [extra-organism]

196. Thiamine mononucleotide transport (THMt)
   Thiamine [extra-organism] => Thiamine [cytosol]

197. Thiamine mononucleotide transport (reversible) (THMt_REV)
   Thiamine [cytosol] => Thiamine [extra-organism]

198. Carbon monoxide transport, extracellular (COt)
   Carbon monoxide [extra-organism] => Carbon monoxide [cytosol]

199. Carbon monoxide transport, extracellular (reversible) (COt_REV)
   Carbon monoxide [cytosol] => Carbon monoxide [extra-organism]